Cardiolipin Biosynthesis CL(22:5(4Z,7Z,10Z,13Z,16Z)/18:2(9Z,12Z)/22:6(4Z,7Z,10Z,13Z,16Z,19Z)/20:5(5Z,8Z,11Z,14Z,17Z)) (SMP0705362)

Organism: Rattus norvegicus
Category: Metabolite Pathway / Metabolic

Summary:
Cardiolipin (CL) is an important component of the inner mitochondrial membrane where it constitutes about 20% of the total lipid composition. It is essential for the optimal function of numerous enzymes that are involved in mitochondrial energy metabolism (Wikipedia). Cardiolipin biosynthesis occurs mainly in the mitochondria, but there also exists an alternative synthesis route for CDP-diacylglycerol that takes place in the endoplasmic reticulum. This second route may supplement this pathway. All membrane-localized enzymes are coloured dark green in the image. First, dihydroxyacetone phosphate (or glycerone phosphate) from glycolysis is used by the cytosolic enzyme glycerol-3-phosphate dehydrogenase [NAD(+)] to synthesize sn-glycerol 3-phosphate. Second, the mitochondrial outer membrane enzyme glycerol-3-phosphate acyltransferase esterifies an acyl-group to the sn-1 position of sn-glycerol 3-phosphate to form 1-acyl-sn-glycerol 3-phosphate (lysophosphatidic acid or LPA). Third, the enzyme 1-acyl-sn-glycerol-3-phosphate acyltransferase converts LPA into phosphatidic acid (PA or 1,2-diacyl-sn-glycerol 3-phosphate) by esterifying an acyl-group to the sn-2 position of the glycerol backbone. PA is then transferred to the inner mitochondrial membrane to continue cardiolipin synthesis. Fourth, magnesium-dependent phosphatidate cytidylyltransferase catalyzes the conversion of PA into CDP-diacylglycerol. Fifth, CDP-diacylglycerol--glycerol-3-phosphate 3-phosphatidyltransferase synthesizes phosphatidylglycerophosphate (PGP). Sixth, phosphatidylglycerophosphatase and protein-tyrosine phosphatase dephosphorylates PGP to form phosphatidylglycerol (PG). Last, cardiolipin synthase catalyzes the synthesis of cardiolipin by transferring a phosphatidyl group from a second CDP-diacylglycerol to PG. It requires a divalent metal cation cofactor.

References:
PMID 15057822, PMID 22673903, PMID 15489334, PMID 15632090